A KEGG organism pathway
Organism: Vibrio parahaemolyticus O1:K33 CDC_K4557 (Prokaryotes > Bacteria > other Gammaproteobacteria > Vibrio)
Projected from a reference pathway through KEGG orthologs, so not all of it need apply to this organism.

[Reaction sequence 1]
1) UDP-N-acetyl-alpha-D-glucosamine => UDP-3-O-(3-hydroxytetradecanoyl)-N-acetylglucosamine. (3R)-3-Hydroxytetradecanoyl-[acyl-carrier protein] + UDP-N-acetyl-alpha-D-glucosamine <=> Acyl-carrier protein + UDP-3-O-(3-hydroxytetradecanoyl)-N-acetylglucosamine (R04567, EC 2.3.1.129). Catalysed by UDP-N-acetylglucosamine acyltransferase: M636_10395.
2) UDP-3-O-(3-hydroxytetradecanoyl)-N-acetylglucosamine => UDP-3-O-(3-hydroxytetradecanoyl)-D-glucosamine. UDP-3-O-(3-hydroxytetradecanoyl)-N-acetylglucosamine + H2O <=> UDP-3-O-(3-hydroxytetradecanoyl)-D-glucosamine + Acetate (R04587, EC 3.5.1.108). Catalysed by UDP-3-O-[3-hydroxymyristoyl] N-acetylglucosamine deacetylase: lpxC (M636_19495).
3) UDP-3-O-(3-hydroxytetradecanoyl)-D-glucosamine => UDP-2,3-bis(3-hydroxytetradecanoyl)glucosamine. UDP-3-O-(3-hydroxytetradecanoyl)-D-glucosamine + (3R)-3-Hydroxytetradecanoyl-[acyl-carrier protein] <=> UDP-2,3-bis(3-hydroxytetradecanoyl)glucosamine + Acyl-carrier protein (R04550, EC 2.3.1.191). Catalysed by UDP-3-O-[3-hydroxymyristoyl] glucosamine N-acyltransferase: lpxD (M636_10385).
4) UDP-2,3-bis(3-hydroxytetradecanoyl)glucosamine => Lipid X. UDP-2,3-bis(3-hydroxytetradecanoyl)glucosamine + H2O <=> UMP + Lipid X (R04549, EC 3.6.1.54). Catalysed by UDP-2,3-diacylglucosamine hydrolase: M636_16050.
5) UDP-2,3-bis(3-hydroxytetradecanoyl)glucosamine + Lipid X => Lipid A disaccharide. UDP-2,3-bis(3-hydroxytetradecanoyl)glucosamine + Lipid X <=> UDP + Lipid A disaccharide (R04606, EC 2.4.1.182). Catalysed by lipid-A-disaccharide synthase: lpxB (M636_10400).
6) Lipid A disaccharide => 2,3,2'3'-Tetrakis(3-hydroxytetradecanoyl)-D-glucosaminyl-1,6-beta-D-glucosamine 1,4'-bisphosphate. ATP + Lipid A disaccharide <=> ADP + 2,3,2'3'-Tetrakis(3-hydroxytetradecanoyl)-D-glucosaminyl-1,6-beta-D-glucosamine 1,4'-bisphosphate (R04657, EC 2.7.1.130). Catalysed by tetraacyldisaccharide 4'-kinase: M636_16760.
7) 2,3,2'3'-Tetrakis(3-hydroxytetradecanoyl)-D-glucosaminyl-1,6-beta-D-glucosamine 1,4'-bisphosphate => 3-Deoxy-D-manno-octulosonyl-lipid IV(A). 2,3,2'3'-Tetrakis(3-hydroxytetradecanoyl)-D-glucosaminyl-1,6-beta-D-glucosamine 1,4'-bisphosphate + CMP-3-deoxy-D-manno-octulosonate <=> 3-Deoxy-D-manno-octulosonyl-lipid IV(A) + CMP (R04658, EC 2.4.99.12). Catalysed by 3-deoxy-D-manno-octulosonic-acid transferase: M636_20710.
8) 3-Deoxy-D-manno-octulosonyl-lipid IV(A) => KDO2-lipid IVA. 3-Deoxy-D-manno-octulosonyl-lipid IV(A) + CMP-3-deoxy-D-manno-octulosonate <=> KDO2-lipid IVA + CMP (R05074, EC 2.4.99.13). Catalysed by 3-deoxy-D-manno-octulosonic-acid transferase: M636_20710.
9) KDO2-lipid IVA => Lauroyl-KDO2-lipid IV(A). Dodecanoyl-[acyl-carrier protein] + KDO2-lipid IVA <=> Lauroyl-KDO2-lipid IV(A) + Acyl-carrier protein (R05146, EC 2.3.1.241). Catalysed by Kdo2-lipid IVA lauroyltransferase/acyltransferase: M636_13345, M636_09405, M636_20840.
10) Lauroyl-KDO2-lipid IV(A) => KDO2-lipid A. Tetradecanoyl-[acp] + Lauroyl-KDO2-lipid IV(A) <=> KDO2-lipid A + Acyl-carrier protein (R05075, EC 2.3.1.243). Catalysed by lauroyl-Kdo2-lipid IVA myristoyltransferase: M636_20700.

[Further reactions]
  1-Dephospho-KDO2-lipid A => 1-PEtN-KDO2-lipid A. Phosphatidylethanolamine + 1-Dephospho-KDO2-lipid A <=> Diacylglycerol + 1-PEtN-KDO2-lipid A (R12202, EC 2.7.8.43). Catalysed by lipid A ethanolaminephosphotransferase: M636_05690.
  4'-Dephosphorylated 1-PEtN-KDO-lipid A => H. pylori KDO-lipid A. 4'-Dephosphorylated 1-PEtN-KDO-lipid A + H2O <=> H. pylori KDO-lipid A + (R)-3-(Tetradecanoyloxy)hexadecanoic acid (R12204, EC 3.1.1.-). Catalysed by lipid A 3-O-deacylase: M636_16715.
  3-Deoxy-D-manno-octulosonyl-lipid IV(A) => 4-O-Phospho-alpha-Kdo-(2->6)-lipid IVA. 3-Deoxy-D-manno-octulosonyl-lipid IV(A) + ATP <=> 4-O-Phospho-alpha-Kdo-(2->6)-lipid IVA + ADP (R09767, EC 2.7.1.166). Catalysed by 3-deoxy-D-manno-octulosonic acid kinase: M636_20765.
  (9Z)-Hexadec-9-enoyl-KDO2-lipid IV(A) => Palmitoleoyl-myristoyl-KDO2-lipid A. Tetradecanoyl-[acp] + (9Z)-Hexadec-9-enoyl-KDO2-lipid IV(A) <=> Palmitoleoyl-myristoyl-KDO2-lipid A + Acyl-carrier protein (R12197, EC 2.3.1.243). Catalysed by lauroyl-Kdo2-lipid IVA myristoyltransferase: M636_20700.
  KDO2-lipid A => KDO2-lipid A 1-(2-aminoethyl diphosphate). Phosphatidylethanolamine + KDO2-lipid A <=> Diacylglycerol + KDO2-lipid A 1-(2-aminoethyl diphosphate) (R11555, EC 2.7.8.43). Catalysed by lipid A ethanolaminephosphotransferase: M636_05690.
  KDO2-lipid A 1-(2-aminoethyl diphosphate) => KDO2-lipid A 1,4'-bis(2-aminoethyl diphosphate). Phosphatidylethanolamine + KDO2-lipid A 1-(2-aminoethyl diphosphate) <=> Diacylglycerol + KDO2-lipid A 1,4'-bis(2-aminoethyl diphosphate) (R11557, EC 2.7.8.43). Catalysed by lipid A ethanolaminephosphotransferase: M636_05690.
  KDO2-lipid A => 3'-O-Deacylated KDO2-lipid A. KDO2-lipid A + H2O <=> 3'-O-Deacylated KDO2-lipid A + (R)-3-(Tetradecanoyloxy)tetradecanoic acid (R12196, EC 3.1.1.-). Catalysed by lipid A 3-O-deacylase: M636_16715.
  D-Arabinose 5-phosphate => 3-Deoxy-D-manno-octulosonate 8-phosphate. 3-Deoxy-D-manno-octulosonate 8-phosphate + Orthophosphate <=> Phosphoenolpyruvate + D-Arabinose 5-phosphate + H2O (R03254, EC 2.5.1.55). Catalysed by 2-dehydro-3-deoxyphosphooctonate aldolase (KDO 8-P synthase): M636_18005.
  3-Deoxy-D-manno-octulosonate => CMP-3-deoxy-D-manno-octulosonate. CTP + 3-Deoxy-D-manno-octulosonate <=> Diphosphate + CMP-3-deoxy-D-manno-octulosonate (R03351, EC 2.7.7.38). Catalysed by 3-deoxy-manno-octulosonate cytidylyltransferase (CMP-KDO synthetase): M636_16750.
  Sedoheptulose 7-phosphate <=> D-glycero-beta-D-manno-Heptose 7-phosphate (R05645, EC 5.3.1.28). Catalysed by D-sedoheptulose 7-phosphate isomerase: gmhA (M636_10485).
  D-glycero-beta-D-manno-Heptose 7-phosphate => D-glycero-beta-D-manno-Heptose 1,7-bisphosphate. ATP + D-glycero-beta-D-manno-Heptose 7-phosphate <=> ADP + D-glycero-beta-D-manno-Heptose 1,7-bisphosphate (R05646, EC 2.7.1.167). Catalysed by D-beta-D-heptose 7-phosphate kinase / D-beta-D-heptose 1-phosphate adenosyltransferase: M636_19680.
  D-glycero-beta-D-manno-Heptose 1,7-bisphosphate => D-glycero-beta-D-manno-Heptose 1-phosphate. D-glycero-beta-D-manno-Heptose 1,7-bisphosphate + H2O <=> D-glycero-beta-D-manno-Heptose 1-phosphate + Orthophosphate (R05647, EC 3.1.3.82). Catalysed by D-glycero-D-manno-heptose 1,7-bisphosphate phosphatase: M636_18300.
  D-glycero-beta-D-manno-Heptose 1-phosphate => ADP-D-glycero-beta-D-manno-heptose. ATP + D-glycero-beta-D-manno-Heptose 1-phosphate <=> Diphosphate + ADP-D-glycero-beta-D-manno-heptose (R05644, EC 2.7.7.70). Catalysed by D-beta-D-heptose 7-phosphate kinase / D-beta-D-heptose 1-phosphate adenosyltransferase: M636_19680.
  ADP-D-glycero-beta-D-manno-heptose <=> ADP-L-glycero-beta-D-manno-heptose (R05176, EC 5.1.3.20). Catalysed by ADP-L-glycero-D-manno-heptose 6-epimerase: rfaD (M636_20695).
  Sedoheptulose 7-phosphate <=> D-glycero-alpha-D-manno-Heptose 7-phosphate (R09769, EC 5.3.1.28). Catalysed by D-sedoheptulose 7-phosphate isomerase: gmhA.
  D-glycero-alpha-D-manno-Heptose 1,7-bisphosphate => D-glycero-alpha-D-manno-Heptose 1-phosphate. D-glycero-alpha-D-manno-Heptose 1,7-bisphosphate + H2O <=> D-glycero-alpha-D-manno-Heptose 1-phosphate + Orthophosphate (R09771, EC 3.1.3.83). Catalysed by D-glycero-D-manno-heptose 1,7-bisphosphate phosphatase: M636_18300.
  Octadecanoyl-[acyl-carrier protein] + H. pylori KDO2-lipid IVA <=> Stearoyl-KDO2-lipid IVA + Acyl-carrier protein (R12193, EC 2.3.1.-). Catalysed by Kdo2-lipid IVA lauroyltransferase/acyltransferase: M636_13345, M636_09405, M636_20840.
  D-Arabinose 5-phosphate <=> D-Ribulose 5-phosphate (R01530, EC 5.3.1.13). Catalysed by arabinose-5-phosphate isomerase: M636_08475.
  3-Deoxy-D-manno-octulosonyl-lipid IV(A) + CMP-3-deoxy-D-manno-octulosonate <=> Di[3-deoxy-D-manno-octulosonyl]-lipid IV(A) + CMP (R06285, EC 2.4.99.13). Catalysed by 3-deoxy-D-manno-octulosonic-acid transferase: M636_20710.

[Other genes on the map]
  M636_20705: ADP-heptose--LPS heptosyltransferase [K02843; EC 2.4.99.24]

[Compounds on the reference map, across all species]
UDP-N-acetyl-alpha-D-glucosamine; D-Ribulose 5-phosphate; Acyl-carrier protein; D-Arabinose 5-phosphate; 3-Deoxy-D-manno-octulosonate; Octadecanoyl-[acyl-carrier protein]; CMP-3-deoxy-D-manno-octulosonate; 3-Deoxy-D-manno-octulosonate 8-phosphate; UDP-2,3-bis(3-hydroxytetradecanoyl)glucosamine; UDP-3-O-(3-hydroxytetradecanoyl)-N-acetylglucosamine; Lipid X; 2,3,2'3'-Tetrakis(3-hydroxytetradecanoyl)-D-glucosaminyl-1,6-beta-D-glucosamine 1,4'-bisphosphate; Lipid A disaccharide; Dodecanoyl-[acyl-carrier protein]; Sedoheptulose 7-phosphate; Tetradecanoyl-[acp]; UDP-3-O-(3-hydroxytetradecanoyl)-D-glucosamine; 3-Deoxy-D-manno-octulosonyl-lipid IV(A); KDO2-lipid IVA; KDO2-lipid A; Lauroyl-KDO2-lipid IV(A); ADP-D-glycero-beta-D-manno-heptose; ADP-L-glycero-beta-D-manno-heptose; D-glycero-beta-D-manno-Heptose 7-phosphate; D-glycero-beta-D-manno-Heptose 1-phosphate; D-glycero-beta-D-manno-Heptose 1,7-bisphosphate; 4-O-Phospho-alpha-Kdo-(2->6)-lipid IVA; D-glycero-alpha-D-manno-Heptose 7-phosphate; D-glycero-alpha-D-manno-Heptose 1,7-bisphosphate; D-glycero-alpha-D-manno-Heptose 1-phosphate; GDP-D-glycero-alpha-D-manno-heptose; Lipid IIA; alpha-Kdo-(2->4)-alpha-Kdo-(2->6)-[4-P-L-Ara4N]-lipid A; (9Z)-Hexadec-9-enoyl-KDO2-lipid IV(A); KDO2-lipid A 1-diphosphate; PEtN-KDO2-lipid A; KDO2-lipid A 1-(2-aminoethyl diphosphate); KDO2-lipid A 1,4'-bis(2-aminoethyl diphosphate); Lipid IVB; Deacyl-lipid IVB; Deacyl-lipid IVA; H. pylori KDO2-lipid A; Palmitoleoyl-myristoyl-KDO2-lipid A; 3'-O-Deacylated KDO2-lipid A; C16-KDO2-lipid A; 1-Dephospho-KDO2-lipid A; 1-PEtN-KDO2-lipid A; 1-PEtN-KDO-lipid A; 4'-Dephosphorylated 1-PEtN-KDO-lipid A; H. pylori KDO-lipid A; Stearoyl-KDO2-lipid IVA; Lipid IIB; (S)-2-Hydroxymyristate-modified lipid A; H. pylori KDO2-lipid IVA

This pathway is Lipopolysaccharide biosynthesis - Vibrio parahaemolyticus O1:K33 CDC_K4557.
KEGG pathway vpk00540
Class: Metabolism > Glycan biosynthesis and metabolism

Lipopolysaccharide (LPS) is the major component of the outer membrane of Gram-negative bacteria consisting of three domains: a hydrophobic anchor called lipid A, a non-repeating core oligosaccharide (OS) and a repetitive glycan polymer called O-antigen or O-polysaccharide (O-PS). The enzymes for the biosynthesis of lipid A are well conserved among Gram-negative bacterial species. The core OS connecting lipid A with O-antigen is divided into inner and outer parts. Five core types, K-12 and R1-R4, are identified in Escherichia coli, with the common inner part composed of Kdo (ketodeoxyoctulosonic acid) and Hep (heptose) residues and the outer part made of various sugar residues. O-antigen is the most variable part used for serotyping of pathogenic Escherichia coli, where about 170 types are known. All three domains are involved in toxicity, pathogenicity, antimicrobial resistance and other activities.

[Modules complete in this genome]
  KDO2-lipid A biosynthesis, Raetz pathway, LpxL-LpxM type (M00060)

[Related pathways]
  Pentose phosphate pathway; Amino sugar and nucleotide sugar metabolism
